A KEGG organism pathway
Organism: Rhodococcus sp. WB9 (Prokaryotes > Bacteria > Actinomycetota > Rhodococcus)
Derived from the reference map by orthology, which does not show that the pathway is active here.

Reactions
  Dolichyl phosphate D-mannose + [Protein]-L-serine => (Man)1 (Ser/Thr)1. Dolichyl phosphate D-mannose + [Protein]-L-serine <=> Dolichyl phosphate + G13027 (R07620, EC 2.4.1.109). Catalysed by dolichyl-phosphate-mannose-protein mannosyltransferase: FND50_10650.

The pathway described above: Mannose type O-glycan biosynthesis - Rhodococcus sp. WB9
KEGG pathway rhwb00515
Class: Metabolism > Glycan biosynthesis and metabolism
